# De Novo Triacylglycerol Biosynthesis TG(16:1(9Z)/18:3(6Z,9Z,12Z)/24:0) (SMP0074355, PW075371)

Organism: Bos taurus
Category: Metabolic

## Summary
A triglyceride (TG, triacylglycerol, TAG, or triacylglyceride) is an ester derived from glycerol and three fatty acids. Triglycerides are the main constituents of body fat in humans and other animals, as well as vegetable fat. They are also present in the blood to enable the bidirectional transference of adipose fat and blood glucose from the liver, and are a major component of human skin oils (Wikipedia). De novo biosynthesis of triglycerides is also known as the phosphatidic acid pathway, and it is mainly associated with the liver and adipose tissue. All membrane-localized enzymes are coloured dark green in the image. First, dihydroxyacetone phosphate (or glycerone phosphate) from glycolysis is used by the cytosolic enzyme glycerol-3-phosphate dehydrogenase [NAD(+)] to synthesize sn-glycerol 3-phosphate. Second, the mitochondrial outer membrane enzyme glycerol-3-phosphate acyltransferase esterifies an acyl-group to the sn-1 position of sn-glycerol 3-phosphate to form 1-acyl-sn-glycerol 3-phosphate (lysophosphatidic acid or LPA). The next three steps are localized to the endoplasmic reticulum membrane. The enzyme 1-acyl-sn-glycerol-3-phosphate acyltransferase converts LPA into phosphatidic acid (1,2-diacyl-sn-glycerol 3-phosphate) by esterifying an acyl-group to the sn-2 position of the glycerol backbone. Next, magnesium-dependent phosphatidate phosphatase catalyzes the conversion of phosphatidic acid into diacylglycerol. Last, the enzyme diacylglycerol O-acyltransferase synthesizes triacylglycerol from diacylglycerol and a fatty acyl-CoA.

## Proteins
Glycerol-3-phosphate dehydrogenase [NAD(+)], cytoplasmic (GPD1, Q5EA88); Dihydroxyacetone phosphate acyltransferase (GNPAT, A4IF87); Lipin 1 (LPIN1, E1BPE8); Diacylglycerol O-acyltransferase 1 (DGAT1, Q8MK44); 1-acyl-sn-glycerol-3-phosphate acyltransferase alpha (AGPAT1, Q95JH2)

## Metabolites
Coenzyme A; DG(16:1(9Z)/18:3(6Z,9Z,12Z)/0:0); Dihydroxyacetone phosphate; Glycerol 3-phosphate; Hydrogen Ion; LPA(16:1(9Z)/0:0); NAD; NADH; PA(16:1(9Z)/18:3(6Z,9Z,12Z)); Palmitoleyl-CoA; Phosphate; TG(16:1(9Z)/18:3(6Z,9Z,12Z)/24:0); Tetracosanoyl-CoA; Water; gamma-Linolenoyl-CoA

## Steps
1. NADH + Dihydroxyacetone phosphate + Hydrogen Ion => NAD + Glycerol 3-phosphate; enzyme: Glycerol-3-phosphate dehydrogenase [NAD(+)], cytoplasmic (GPD1)
2. Palmitoleyl-CoA + Glycerol 3-phosphate => Coenzyme A + LPA(16:1(9Z)/0:0); enzyme: Dihydroxyacetone phosphate acyltransferase (GNPAT)
3. Transport: LPA(16:1(9Z)/0:0) [Mitochondrial Outer Membrane] => LPA(16:1(9Z)/0:0) [Endoplasmic Reticulum Membrane]
4. LPA(16:1(9Z)/0:0) + gamma-Linolenoyl-CoA => Coenzyme A + PA(16:1(9Z)/18:3(6Z,9Z,12Z)); enzyme: 1-acyl-sn-glycerol-3-phosphate acyltransferase alpha (AGPAT1)
5. PA(16:1(9Z)/18:3(6Z,9Z,12Z)) + Water => DG(16:1(9Z)/18:3(6Z,9Z,12Z)/0:0) + Phosphate; enzyme: Lipin 1 (LPIN1)
6. Tetracosanoyl-CoA + DG(16:1(9Z)/18:3(6Z,9Z,12Z)/0:0) => Coenzyme A + TG(16:1(9Z)/18:3(6Z,9Z,12Z)/24:0); enzyme: Diacylglycerol O-acyltransferase 1 (DGAT1)

## Linked pathways
Glycolysis via Dihydroxyacetone phosphate